Path2Models BMID000000140872: Reactions with no subsystem (part 4 of 4)
Organism: Lactobacillus fermentum (strain NBRC 3956 / LMG 18251)
505 reactions and 360 genes.

391. MNXR61757_i, EC 3.4.14.5
   H2O + polypeptide <=> a peptide + dipeptide  (intracellular)
   Genes: MetaCyc_GJ2S_1737_MONOMER

392. MNXR61749_i, EC 3.4.13.17, 3.4.13.18, 3.4.13.4, 3.4.13.5
   H2O + dipeptide <=> an L-amino acid  (intracellular)
   Genes: MetaCyc_GJ2S_1738_MONOMER

393. MNXR36926_i, EC 3.4.13.9
   L-proline + an L-amino acid <=> a dipeptide with proline at carboxy terminal + H2O  (intracellular)
   Genes: MetaCyc_GJ2S_562_MONOMER

394. MNXR61741_i, EC 3.4.11.-, 3.4.11.13, 3.4.11.22, 3.4.11.23
   H2O + protein polypeptide chain <=> an L-amino acid + a peptide  (intracellular)
   Genes: MetaCyc_GJ2S_272_MONOMER

395. MNXR61739_i, EC 3.4.11.1, 3.4.11.14, 3.4.11.16, 3.4.11.9, 3.4.16.5, 3.4.17.1, 3.4.17.18, 3.4.17.19
   H2O + a peptide <=> an L-amino acid + a peptide  (intracellular)
   Genes: MetaCyc_GJ2S_272_MONOMER or MetaCyc_GJ2S_1313_MONOMER

396. MNXR61746_i, EC 3.4.11.4
   H2O + tripeptide <=> an L-amino acid + dipeptide  (intracellular)
   Genes: MetaCyc_GJ2S_910_MONOMER

397. MNXR61754_i, EC 3.4.14.11
   H2O + protein polypeptide chain <=> a peptide + dipeptide  (intracellular)
   Genes: MetaCyc_GJ2S_1737_MONOMER

398. MNXR61806_i, EC 3.4.24.32, 3.5.1.28
   H2O + peptidoglycan <=> N-acetylmuramate + a peptide  (intracellular)
   Genes: MetaCyc_GJ2S_875_MONOMER

399. MNXR61525_i, EC 2.4.1.129
   undecaprenyldiphosphonato-N-acetyl-(N-acetylglucosaminyl)muramoyl-L-alanyl-gamma-D-glutamyl-L-lysyl-D-alanyl-D-alanine + peptidoglycan <=> peptidoglycan + Undecaprenyl diphosphate  (intracellular)
   Genes: MetaCyc_GJ2S_1231_MONOMER

400. MNXR64195_i, EC 2.7.8.-
   a prenyl-P-P-GlcNAc-ManNAc-P-Gro-(P-Gro)m-(Glc)n + peptidoglycan <=> a peptidoglycan-P-GlcNAc-ManNAc-P-Gro-(P-Gro)m(Glc)n + ditrans,octacis-undecaprenyl phosphate  (intracellular)

401. MNXR37391_i, EC 2.7.8.13
   ditrans,octacis-undecaprenyl phosphate + UDP-N-acetylmuramoyl-L-alanyl-γ-D-glutamyl-L-lysyl-D-alanine <=> N-acetylmuramoyl-L-alanyl-γ-D-glutamyl-L-lysyl- D-alanyl-diphosphoundecaprenol + UMP(2-)  (intracellular)
   Genes: MetaCyc_GJ2S_616_MONOMER

402. MNXR62354_i, EC 2.4.1.227
   H(+) + N-acetylmuramoyl-L-alanyl-D-glutamyl-L-lysyl-D-alanine-diphosphoundecaprenyl-N-acetylglucosamine + UDP <=> N-acetylmuramoyl-L-alanyl-γ-D-glutamyl-L-lysyl- D-alanyl-diphosphoundecaprenol + UDP-N-acetyl-alpha-D-glucosamine(2-)  (intracellular)
   Genes: MetaCyc_GJ2S_618_MONOMER

403. MNXR62270_i, EC 2.4.1.227
   H(+) + N-acetylglucosamine--N-acetylmuramyl-(pentapeptide) pyrophosphoryl-decaprenol + UDP <=> N-acetylmuramoyl-pentapeptide-diphospho-decaprenol + UDP-N-acetyl-alpha-D-glucosamine(2-)  (intracellular)
   Genes: MetaCyc_GJ2S_618_MONOMER

404. MNXR62269_i, EC 2.7.8.-
   UDP-N-acetylmuramoyl-L-alanyl-D-glutamyl-6-carboxy-L-lysyl-D-alanyl-D-alanine + trans,octacis-decaprenyl phosphate <=> N-acetylmuramoyl-pentapeptide-diphospho-decaprenol + UMP(2-)  (intracellular)
   Genes: MetaCyc_GJ2S_616_MONOMER

405. MNXR36198_i, EC 2.7.8.13
   UDP-N-acetylmuramoyl-L-alanyl-gamma-D-glutamyl-L-lysyl-D-alanyl-D-alanine(3-) + ditrans,octacis-undecaprenyl phosphate <=> undecaprenyldiphosphonato-N-acetylmuramoyl-L-alanyl-D-gamma-glutamyl-L-lysyl-D-alanyl-D-alanine + UMP(2-)  (intracellular)
   Genes: MetaCyc_GJ2S_616_MONOMER

406. UDP-N-acetyl-D-glucosamine:undecaprenyl-phosphate N-acetyl-D-glucosamine phosphotransferase (MNXR39721_i), EC 2.7.8.33
   UDP-N-acetyl-alpha-D-glucosamine(2-) + ditrans,octacis-undecaprenyl phosphate <=> N-acetyl-D-glucosaminyldiphospho-ditrans,octacis-undecaprenol + UMP(2-)  (intracellular)
   Genes: MetaCyc_GJ2S_616_MONOMER

407. UDP-N-acetyl-D-mannosamine:N-acetyl-beta-D-glucosaminyldiphosphoundecaprenol beta-1,4-N-acetylmannosaminyltransferase (MNXR56891_i), EC 2.4.1.187
   H(+) + UDP + N-acetyl-beta-D-mannosaminyl-(1->4)-N-acetyl-D-glucosaminyl undecaprenyl diphosphate <=> N-acetyl-D-glucosaminyldiphospho-ditrans,octacis-undecaprenol + UDP-N-acetyl-alpha-D-mannosamine  (intracellular)

408. MNXR63920_i, EC 2.4.1.129
   H(+) + a peptidoglycan dimer (meso-diaminopimelate containing) + Undecaprenyl diphosphate <=> 2 N-acetylmuramoyl-L-alanyl-D-glutamyl-meso-2,6-diaminopimelyl-D-alanyl-D-alanine-diphosphoundecaprenyl-N-acetylglucosamine  (intracellular)
   Genes: MetaCyc_GJ2S_615_MONOMER

409. MNXR62357_i, EC 2.4.1.129
   H(+) + a peptidoglycan dimer (E. faeciums) + Undecaprenyl diphosphate <=> 2 N-acetylmuramoyl-L-alanyl-D-isoglutaminyl-N-(β-D-asparaginyl)-L-lysyl-D-alanyl-D-alanine-diphosphoundecaprenyl-N-acetylglucosamine  (intracellular)

410. MNXR62356_i, EC 3.4.16.-
   H(+) + a peptidoglycan tetramer with L,D cross-links (L-lys-D-Asn-L-Lys) + 4 D-alanine zwitterion + Undecaprenyl diphosphate <=> 2 a peptidoglycan dimer (tetrapeptide) + 3 H2O  (intracellular)
   Genes: MetaCyc_GJ2S_1396_MONOMER

411. MNXR62348_i, EC 3.4.16.4
   a peptidoglycan dimer (meso-diaminopimelate containing) + 2 H2O <=> a peptidoglycan with D,D cross-links (meso-diaminopimelate containing) + 2 D-alanine zwitterion + Undecaprenyl diphosphate  (intracellular)
   Genes: MetaCyc_GJ2S_1656_MONOMER

412. MNXR21182_i
   4 H2O + 2 a peptidoglycan dimer (mycobacteria) <=> H(+) + a peptidoglycan with D,D cross-links (mycobacteria) + 4 D-alanine zwitterion + ω, mono-trans,octa-cis-decaprenyl diphosphate  (intracellular)
   Genes: MetaCyc_GJ2S_1380_MONOMER

413. MNXR21372_i, EC 2.4.1.-
   H(+) + ω, mono-trans,octa-cis-decaprenyl diphosphate + a peptidoglycan dimer (mycobacteria) <=> 2 N-acetylglucosamine--N-acetylmuramyl-(pentapeptide) pyrophosphoryl-decaprenol  (intracellular)
   Genes: MetaCyc_GJ2S_1380_MONOMER

414. MNXR21181_i
   4 H2O + 2 a peptidoglycan dimer (mycobacteria) <=> H(+) + a peptidoglycan with L,D cross-links (mycobacteria) + 4 D-alanine zwitterion + ω, mono-trans,octa-cis-decaprenyl diphosphate  (intracellular)

415. UDP-N-acetylmuramoyl-L-alanyl-D-glutamyl-6-carboxy-L-lysyl-D-alanyl-D-alanine carboxypeptidase (MNXR60968_i), EC 3.4.17.8
   D-alanine zwitterion + UDP-N-acetylmuramoyl-L-alanyl-D-glutamyl-meso-2,6-diaminoheptanedioate-D-alanine(4-) <=> UDP-N-acetylmuramoyl-L-alanyl-D-glutamyl-6-carboxy-L-lysyl-D-alanyl-D-alanine + H2O  (intracellular)
   Genes: MetaCyc_GJ2S_1656_MONOMER

416. MNXR62358_i, EC 3.4.16.4
   H(+) + a peptidoglycan with D,D cross-link (E. faecium) + 4 D-alanine zwitterion + Undecaprenyl diphosphate <=> 2 a peptidoglycan dimer (E. faeciums) + 3 H2O  (intracellular)
   Genes: MetaCyc_GJ2S_1656_MONOMER

417. MNXR62278_i, EC 3.4.16.4
   H(+) + a peptidoglycan with D,D cross-link (S. aureus) + 4 D-alanine zwitterion + Undecaprenyl diphosphate <=> 2 a peptidoglycan dimer (S. aureus) + 3 H2O  (intracellular)
   Genes: MetaCyc_GJ2S_1656_MONOMER

418. MNXR35070_i, EC 3.4.17.14
   D-alanine zwitterion + UDP-N-acetylmuramoyl-L-alanyl-γ-D-glutamyl-L-lysyl-D-alanine <=> UDP-N-acetylmuramoyl-L-alanyl-gamma-D-glutamyl-L-lysyl-D-alanyl-D-alanine(3-) + H2O  (intracellular)
   Genes: MetaCyc_GJ2S_1656_MONOMER

419. MNXR26369_i, EC 6.3.2.10
   H(+) + UDP-N-acetylmuramoyl-L-alanyl-gamma-D-glutamyl-L-lysyl-D-alanyl-D-alanine(3-) + ADP + phosphate <=> ATP + D-alanyl-D-alanine + UDP-N-acetylmuramoyl-L-alanyl-D-gamma-glutamyl-L-lysine(3-)  (intracellular)
   Genes: MetaCyc_GJ2S_218_MONOMER

420. MNXR19851_i, EC 3.4.16.4
   D-alanine zwitterion + a N-acetylglucosamine--N-acetylmuramyl-(tetrapeptide) pyrophosphoryl-undecaprenol <=> a lipid II + H2O  (intracellular)
   Genes: MetaCyc_GJ2S_1656_MONOMER

421. MNXR24306_i, EC 3.1.26.12
   a polycistronic tRNA precursor <=> a polycistronic tRNA precursor + a tRNA precursor with a 5' extension and a long 3' trailer  (intracellular)

422. glycinamide ribonucleotide transformylase (MNXR2552_i), EC 2.1.2.-
   H(+) + N(2)-formyl-N(1)-(5-phospho-D-ribosyl)glycinamide(2-) + ADP + phosphate <=> ATP + formate + N(1)-(5-phospho-D-ribosyl)glycinamide(1-)  (intracellular)
   Genes: MetaCyc_GJ2S_132_MONOMER

423. MNXR62024_i, EC 1.3.8.-
   H(+) + isobutyryl-CoA + FAD <=> H(+) + FADH2 + methylacrylyl-CoA  (intracellular)

424. MNXR62029_i, EC 4.2.1.17
   H2O + methylacrylyl-CoA <=> 3-hydroxy-2-methylpropanoyl-CoA(4-)  (intracellular)

425. 3-Hydroxy-2-methylpropanoyl-CoA hydrolase (MNXR5724_i), EC 3.1.2.4
   H(+) + CoA + 3-hydroxy-2-isobutyrate <=> 3-hydroxy-2-methylpropanoyl-CoA(4-) + H2O  (intracellular)

426. MNXR63889_i
   H(+) + ADP + 3-(3-sn-phosphatidyl)-sn-glycerol 1-phosphate <=> ATP + sn-glycerol 3-phosphate(2-)  (intracellular)
   Genes: MetaCyc_GJ2S_1533_MONOMER

427. MNXR63856_i
   sn-glycerol 1-phosphate(2-) + a diacylglycerol prolipoprotein <=> a prolipoprotein + sn-glycerol 3-phosphate(2-)  (intracellular)
   Genes: MetaCyc_GJ2S_358_MONOMER

428. MNXR61799_i, EC 3.4.23.36
   a prolipoprotein + H2O <=> a cleaved lipoprotein signal peptide + lipoprotein  (intracellular)
   Genes: MetaCyc_GJ2S_1211_MONOMER

429. MNXR62064_i, EC 2.7.8.20
   an MDO-6-(glycerophospho)-D-glucose + 1,2-diacyl-sn-glycerol <=> an MDO-O-glucose + sn-glycerol 3-phosphate(2-)  (intracellular)
   Genes: MetaCyc_GJ2S_1718_MONOMER

430. MNXR20623_i, EC 2.7.8.21
   an MDO-6-(glycerophospho)-D-glucose + an MDO-O-glucose <=> an MDO-6-(glycerophospho)-D-glucose + an MDO-O-glucose  (intracellular)
   Genes: MetaCyc_GJ2S_1718_MONOMER

431. RXN-13805
   hexadecanedioyl-CoA: C37H60N7O19P3S + sn-glycerol 3-phosphate(2-) <=> CoA + 1-C16:0-DCA-2-LPA: C19H35O9P  (intracellular)
   Genes: MetaCyc_GJ2S_1287_MONOMER

432. MNXR22215_i
   2 Fe(2+) + 2 dioxygen <=> 2 Fe(3+) + 2 superoxide  (intracellular)

433. MNXR62621_i
   H(+) + Fe(2+) + hydrogen peroxide <=> Fe(3+) + H2O + hydroxyl  (intracellular)

434. MNXR62372_i
   H(+) + 8-oxo-dGTP <=> dGTP(3-) + hydroxyl  (intracellular)

435. MNXR62371_i
   H(+) + 8-oxo-GTP <=> GTP + hydroxyl  (intracellular)

436. MNXR24366_i
   H2O + dGTP(3-) + an oxidized flavodoxin <=> a reduced flavodoxin + GTP  (intracellular)

437. MNXR24365_i
   H2O + dATP + an oxidized flavodoxin <=> ATP + a reduced flavodoxin  (intracellular)

438. MNXR24363_i
   H2O + dCTP(3-) + an oxidized flavodoxin <=> a reduced flavodoxin + CTP(3-)  (intracellular)

439. MNXR24364_i
   H2O + an oxidized flavodoxin + dUTP(3-) <=> UTP (3-) + a reduced flavodoxin  (intracellular)

440. R09093 (MNXR18591_i)
   (6R)-5,10-methylenetetrahydrofolate + H2O <=> formaldehyde + (6S)-5,6,7,8-tetrahydrofolate  (intracellular)

441. MNXR62026_i, EC 2.1.2.9
   (6S)-5,6,7,8-tetrahydrofolate + N-formylmethionyl-tRNA(fMet) <=> 10-formyltetrahydrofolate(2-) + L-methionyl-tRNA(fMet)  (intracellular)
   Genes: MetaCyc_GJ2S_1298_MONOMER

442. 3-isopropylmalate dehydratase (MNXR6217_i), EC 4.2.1.33
   (2S)-2-isopropylmalate(2-) <=> (2R,3S)-3-isopropylmalate(2-)  (intracellular)
   Genes: LAF_0964 or LAF_0963 or MetaCyc_GJ2S_1008_MONOMER or MetaCyc_GJ2S_1009_MONOMER

443. MNXR63871_i
   ADP + single-stranded DNA + phosphate <=> a supercoiled duplex DNA + ATP  (intracellular)
   Genes: MetaCyc_GJ2S_12_MONOMER or MetaCyc_GJ2S_1086_MONOMER or MetaCyc_GJ2S_1238_MONOMER or MetaCyc_GJ2S_1288_MONOMER or MetaCyc_GJ2S_1539_MONOMER

444. MNXR23438_i
   H2O + 7H-purine <=> 2 H(+) + 8-hydroxypurine  (intracellular)

445. MNXR23439_i
   H2O + 8-hydroxypurine <=> 6,8-dihydroxypurine  (intracellular)

446. MNXR23436_i
   H2O + hypoxanthine <=> 6,8-dihydroxypurine  (intracellular)

447. MNXR63612_i
   H2O + 6,8-dihydroxypurine <=> 4 H(+) + urate  (intracellular)

448. MNXR37313_i
   beta-D-glucose 1-phosphate(2-) <=> alpha-D-glucose 1-phosphate(2-)  (intracellular)

449. MNXR61973_i, EC 2.4.1.1
   limit dextrin + alpha-D-glucose 1-phosphate(2-) <=> glycogen + phosphate  (intracellular)

450. D-Glucose-1-phosphate phosphohydrolase (MNXR33042_i), EC 3.1.3.10
   H2O + alpha-D-glucose 1-phosphate(2-) <=> D-glucopyranose + phosphate  (intracellular)

451. MNXR61962_i, EC 5.3.1.5
   D-glucopyranose <=> keto-D-fructose  (intracellular)
   Genes: MetaCyc_GJ2S_424_MONOMER

452. MNXR37417_i, EC 2.7.1.4
   H(+) + ADP + beta-D-fructofuranose 6-phosphate(2-) <=> keto-D-fructose + ATP  (intracellular)
   Genes: MetaCyc_GJ2S_1754_MONOMER

453. MNXR63879_i, EC 2.4.1.44
   H(+) + UDP + galactosyl-glucosyl-(heptosyl)3-Kdo2-lipid A-bisphosphate <=> UDP-alpha-D-galactose + glucosyl-(heptosyl)3-Kdo2-lipid A-bisphosphate  (intracellular)
   Genes: MetaCyc_GJ2S_1479_MONOMER

454. MNXR62124_i
   (S)-4,5-dihydroxypentane-2,3-dione <=> (2R,4S)-2-methyl-2,4-dihydroxydihydrofuran-3-one  (intracellular)

455. MNXR62125_i
   H2O + (2R,4S)-2-methyl-2,4-dihydroxydihydrofuran-3-one <=> (2R,4S)-2-methyltetrahydrofuran-2,3,3,4-tetrol  (intracellular)

456. MNXR24216_i, EC 3.2.2.20
   3-methyladenine + a DNA containing a purinic site <=> a DNA with alkylated adenine + H2O  (intracellular)
   Genes: MetaCyc_GJ2S_1409_MONOMER

457. MNXR63326_i
   H2O + 1D-myo-inositol (2) monophosphate <=> myo-inositol + phosphate  (intracellular)

458. MNXR62244_i, EC 3.1.3.25
   myo-inositol + phosphate <=> 1D-myo-inositol (5)-monophosphate + H2O  (intracellular)
   Genes: MetaCyc_GJ2S_645_MONOMER

459. MNXR58022_i, EC 3.1.3.25
   H2O + 1D-myo-inositol 6-phosphate(2-) <=> myo-inositol + phosphate  (intracellular)
   Genes: MetaCyc_GJ2S_645_MONOMER

460. MNXR37344_i, EC 3.1.3.25
   H2O + myo-inositol monophosphate <=> myo-inositol + phosphate  (intracellular)
   Genes: MetaCyc_GJ2S_645_MONOMER

461. MNXR19906_i, EC 3.4.21.88
   cleaved repressor LexA <=> repressor LexA  (intracellular)
   Genes: MetaCyc_GJ2S_753_MONOMER

462. MNXR62226_i, EC 4.1.2.25
   glycolaldehyde + 2-amino-6-(hydroxymethyl)-7,8-dihydropteridin-4-ol <=> 7,8-dihydromonapterin  (intracellular)
   Genes: MetaCyc_GJ2S_1390_MONOMER

463. MNXR24139_i, EC 3.2.2.23
   an AP(apurinic or apyrimidinic) site created by glycosylic bond cleavage <=> a damaged DNA (purine or pyrimidine)  (intracellular)
   Genes: MetaCyc_GJ2S_1364_MONOMER

464. RXN-14006
   S-methyl-5-thio-D-ribulose 1-phosphate(2-) <=> 1-methylthio-xylulose 5-phosphate: C6H11O7PS  (intracellular)

465. MNXR63859_i, EC 3.1.11.5
   double-stranded DNA <=> a 5'-phosphooligonucleotide  (intracellular)
   Genes: MetaCyc_GJ2S_637_MONOMER

466. MNXR61645_i, EC 3.1.21.1
   double-stranded DNA <=> a 5' phosphodinucleotide + a 5'-phosphooligonucleotide  (intracellular)
   Genes: MetaCyc_GJ2S_197_MONOMER

467. MNXR24194_i, EC 5.99.1.-
   a DNA segment <=> a DNA segment in reverse orientation  (intracellular)
   Genes: MetaCyc_GJ2S_535_MONOMER

468. MNXR32942_i, EC 5.3.1.5
   aldehydo-D-xylose <=> D-xylulose  (intracellular)
   Genes: MetaCyc_GJ2S_424_MONOMER

469. MNXR5372_i, EC 2.7.1.17
   H(+) + D-xylulose 5-phosphate(2-) + ADP <=> ATP + D-xylulose  (intracellular)
   Genes: MetaCyc_GJ2S_425_MONOMER

470. MNXR24206_i, EC 2.7.7.-
   an insertion sequence element IS30 <=> an insertion sequence IS30 with integrated transposon  (intracellular)
   Genes: MetaCyc_GJ2S_50_MONOMER or MetaCyc_GJ2S_51_MONOMER or MetaCyc_GJ2S_59_MONOMER or MetaCyc_GJ2S_60_MONOMER or MetaCyc_GJ2S_74_MONOMER or MetaCyc_GJ2S_75_MONOMER or MetaCyc_GJ2S_84_MONOMER or MetaCyc_GJ2S_85_MONOMER or MetaCyc_GJ2S_102_MONOMER or MetaCyc_GJ2S_135_MONOMER or MetaCyc_GJ2S_136_MONOMER or MetaCyc_GJ2S_170_MONOMER or MetaCyc_GJ2S_185_MONOMER or MetaCyc_GJ2S_186_MONOMER or MetaCyc_GJ2S_252_MONOMER or MetaCyc_GJ2S_253_MONOMER or MetaCyc_GJ2S_417_MONOMER or MetaCyc_GJ2S_418_MONOMER or MetaCyc_GJ2S_429_MONOMER or MetaCyc_GJ2S_430_MONOMER or MetaCyc_GJ2S_517_MONOMER or MetaCyc_GJ2S_656_MONOMER or MetaCyc_GJ2S_691_MONOMER or MetaCyc_GJ2S_692_MONOMER or MetaCyc_GJ2S_715_MONOMER or MetaCyc_GJ2S_720_MONOMER or MetaCyc_GJ2S_721_MONOMER or MetaCyc_GJ2S_722_MONOMER or MetaCyc_GJ2S_723_MONOMER or MetaCyc_GJ2S_726_MONOMER or MetaCyc_GJ2S_727_MONOMER or MetaCyc_GJ2S_728_MONOMER or MetaCyc_GJ2S_732_MONOMER or MetaCyc_GJ2S_733_MONOMER or MetaCyc_GJ2S_734_MONOMER or MetaCyc_GJ2S_736_MONOMER or MetaCyc_GJ2S_743_MONOMER or MetaCyc_GJ2S_744_MONOMER or MetaCyc_GJ2S_745_MONOMER or MetaCyc_GJ2S_747_MONOMER or MetaCyc_GJ2S_792_MONOMER or MetaCyc_GJ2S_823_MONOMER or MetaCyc_GJ2S_828_MONOMER or MetaCyc_GJ2S_829_MONOMER or MetaCyc_GJ2S_831_MONOMER or MetaCyc_GJ2S_832_MONOMER or MetaCyc_GJ2S_891_MONOMER or MetaCyc_GJ2S_892_MONOMER or MetaCyc_GJ2S_895_MONOMER or MetaCyc_GJ2S_963_MONOMER or MetaCyc_GJ2S_1026_MONOMER or MetaCyc_GJ2S_1047_MONOMER or MetaCyc_GJ2S_1085_MONOMER or MetaCyc_GJ2S_1087_MONOMER or MetaCyc_GJ2S_1090_MONOMER or MetaCyc_GJ2S_1136_MONOMER or MetaCyc_GJ2S_1201_MONOMER or MetaCyc_GJ2S_1205_MONOMER or MetaCyc_GJ2S_1218_MONOMER or MetaCyc_GJ2S_1219_MONOMER or MetaCyc_GJ2S_1244_MONOMER or MetaCyc_GJ2S_1245_MONOMER or MetaCyc_GJ2S_1254_MONOMER or MetaCyc_GJ2S_1261_MONOMER or MetaCyc_GJ2S_1263_MONOMER or MetaCyc_GJ2S_1265_MONOMER or MetaCyc_GJ2S_1474_MONOMER or MetaCyc_GJ2S_1480_MONOMER or MetaCyc_GJ2S_1481_MONOMER or MetaCyc_GJ2S_1482_MONOMER or MetaCyc_GJ2S_1521_MONOMER or MetaCyc_GJ2S_1522_MONOMER or MetaCyc_GJ2S_1524_MONOMER or MetaCyc_GJ2S_1526_MONOMER or MetaCyc_GJ2S_1530_MONOMER or MetaCyc_GJ2S_1531_MONOMER or MetaCyc_GJ2S_1592_MONOMER or MetaCyc_GJ2S_1635_MONOMER or MetaCyc_GJ2S_1636_MONOMER or MetaCyc_GJ2S_1637_MONOMER or MetaCyc_GJ2S_1638_MONOMER or MetaCyc_GJ2S_1639_MONOMER or MetaCyc_GJ2S_1641_MONOMER or MetaCyc_GJ2S_1643_MONOMER or MetaCyc_GJ2S_1645_MONOMER or MetaCyc_GJ2S_1687_MONOMER or MetaCyc_GJ2S_1702_MONOMER or MetaCyc_GJ2S_1703_MONOMER or MetaCyc_GJ2S_1714_MONOMER or MetaCyc_GJ2S_1728_MONOMER or MetaCyc_GJ2S_1793_MONOMER or MetaCyc_GJ2S_1795_MONOMER or MetaCyc_GJ2S_1796_MONOMER or MetaCyc_GJ2S_1838_MONOMER or MetaCyc_GJ2S_1840_MONOMER or MetaCyc_GJ2S_1847_MONOMER or MetaCyc_GJ2S_1849_MONOMER or MetaCyc_GJ2S_1850_MONOMER or MetaCyc_GJ2S_1851_MONOMER or MetaCyc_GJ2S_1855_MONOMER or MetaCyc_GJ2S_1857_MONOMER or MetaCyc_GJ2S_1858_MONOMER or MetaCyc_GJ2S_1891_MONOMER

471. MNXR20666_i, EC 3.1.3.48
   H2O + a protein-L-tyrosine phosphate <=> a [protein]-L-tyrosine + phosphate  (intracellular)
   Genes: MetaCyc_GJ2S_1863_MONOMER

472. MNXR37688_i, EC 6.2.1.26
   ADP + phosphate + 4-(2'-carboxyphenyl)-4-oxobutyryl-CoA <=> CoA + 2-succinatobenzoate + ATP  (intracellular)
   Genes: MetaCyc_GJ2S_1015_MONOMER

473. D-ribose pyranase (MNXR17944_i), EC 5.-.-.-, 5.4.99.-, 5.5.1.n1
   beta-D-ribopyranose <=> beta-D-ribose  (intracellular)
   Genes: MetaCyc_GJ2S_1806_MONOMER

474. MNXR23435_i, EC 3.1.3.1
   ethanol + phosphate <=> ethyl phosphate(2-) + H2O  (intracellular)
   Genes: MetaCyc_GJ2S_1766_MONOMER

475. MNXR9190_i, EC 5.4.99.25
   a tRNA pseudouridine55 <=> a tRNA uridine55  (intracellular)
   Genes: MetaCyc_GJ2S_1627_MONOMER or MetaCyc_GJ2S_1761_MONOMER

476. MNXR61838_i, EC 5.99.1.3
   ATP + double-stranded DNA <=> a negatively supercoiled DNA + ADP + phosphate  (intracellular)
   Genes: MetaCyc_GJ2S_5_MONOMER or MetaCyc_GJ2S_6_MONOMER or MetaCyc_GJ2S_949_MONOMER

477. MNXR20040_i, EC 5.99.1.2
   a negatively supercoiled DNA <=> a relaxed DNA  (intracellular)
   Genes: MetaCyc_GJ2S_944_MONOMER or MetaCyc_GJ2S_948_MONOMER or MetaCyc_GJ2S_949_MONOMER

478. MNXR20792_i
   (S)-4,5-dihydroxypentane-2,3-dione <=> (2S,4S)-2-methyl-2,4-dihydroxydihydrofuran-3-one  (intracellular)

479. MNXR20794_i
   H2O + (2S,4S)-2-methyl-2,4-dihydroxydihydrofuran-3-one <=> (2S,4S)-2-methyl-2,3,3,4-tetrahydroxytetrahydrofuran  (intracellular)

480. MNXR63873_i, EC 2.7.7.-
   single-stranded DNA <=> a short RNA Segment  (intracellular)
   Genes: MetaCyc_GJ2S_889_MONOMER

481. MNXR61873_i, EC 3.1.1.29
   H2O + N-substituted aminoacyl-tRNA <=> an N-substituted amino acid + polynucleotide  (intracellular)
   Genes: MetaCyc_GJ2S_224_MONOMER

482. MNXR24228_i, EC 3.5.1.28
   GlcNAc-1,6-anhMurNAc-L-Ala-γ-D-Glu-DAP-D-Ala + H2O <=> N-acetyl-β-D-glucosamine(anhydrous)-N-acetylmuramate + L-alanyl-gamma-D-glutamyl-meso-diaminopimelate-D-alanine  (intracellular)
   Genes: MetaCyc_GJ2S_875_MONOMER

483. MNXR55552_i, EC 2.7.6.5
   H(+) + guanosine 3',5'-bis(diphosphate) + AMP <=> ATP + GDP(2-)  (intracellular)
   Genes: MetaCyc_GJ2S_604_MONOMER or MetaCyc_GJ2S_856_MONOMER

484. MNXR63988_i, EC 1.17.4.-
   H2O + dGDP + an oxidized NrdH glutaredoxin-like protein <=> GDP(2-) + a reduced NrdH glutaredoxin-like protein  (intracellular)

485. MNXR63987_i, EC 1.17.4.-
   H2O + dADP + an oxidized NrdH glutaredoxin-like protein <=> ADP + a reduced NrdH glutaredoxin-like protein  (intracellular)

486. MNXR62119_i, EC 1.17.4.-
   CDP + an oxidized NrdH glutaredoxin-like protein <=> H2O + dCDP + a reduced NrdH glutaredoxin-like protein  (intracellular)

487. MNXR63986_i, EC 1.17.4.-
   UDP + a reduced NrdH glutaredoxin-like protein <=> H2O + dUDP + an oxidized NrdH glutaredoxin-like protein  (intracellular)

488. MNXR19759_i, EC 3.2.1.26
   beta-D-fructofuranose + beta-D-glucose 6-phosphate(2-) <=> sucrose 6(F)-phosphate(2-) + H2O  (intracellular)
   Genes: MetaCyc_GJ2S_1649_MONOMER

489. MNXR2316_i, EC 6.3.3.2
   (6R)-5,10-methenyltetrahydrofolate + ADP + phosphate <=> (6S)-5-formyltetrahydrofolate(2-) + ATP  (intracellular)
   Genes: MetaCyc_GJ2S_1330_MONOMER

490. MNXR64193_i, EC 2.7.8.-
   H(+) + 6-O-(1-glycerylphosphonato)-N-acetyl-beta-D-mannosaminyl-(1->4)-N-acetyl-beta-D-glucosaminyl undecaprenyl diphosphate + CMP <=> N-acetyl-beta-D-mannosaminyl-(1->4)-N-acetyl-D-glucosaminyl undecaprenyl diphosphate + CDP-glycerol(2-)  (intracellular)

491. MNXR24798_i, EC 2.7.8.12
   a prenyl-P-P-GlcNAc-ManNAc-P-Gro-(P-Gro)n + CDP-glycerol(2-) <=> a prenyl-P-P-GlcNAc-ManNAc-P-Gro-(P-Gro)n + CMP  (intracellular)

492. MNXR64194_i, EC 2.4.1.52
   a prenyl-P-P-GlcNAc-ManNAc-P-Gro-(P-Gro)m-(Glc)n + UDP <=> a prenyl-P-P-GlcNAc-ManNAc-P-Gro-(P-Gro)n + UDP-D-glucose(2-)  (intracellular)
   Genes: MetaCyc_GJ2S_52_MONOMER or MetaCyc_GJ2S_53_MONOMER

493. MNXR61582_i, EC 2.4.1.52
   H(+) + UDP + O-alpha-D-glucosyl poly(glycerol phosphate) polymer <=> UDP-D-glucose(2-) + poly(glycerol phosphate)  (intracellular)
   Genes: MetaCyc_GJ2S_52_MONOMER or MetaCyc_GJ2S_53_MONOMER

494. MNXR20037_i, EC 5.3.3.14
   a cis-Δ3-decenoyl-[acp] <=> a trans-Δ2-decenoyl-[acp]  (intracellular)

495. MNXR49336_i, EC 5.2.1.8
   peptidylproline (ω = 180) <=> peptidylproline (ω = 0)  (intracellular)
   Genes: MetaCyc_GJ2S_1377_MONOMER or MetaCyc_GJ2S_1646_MONOMER

496. MNXR63914_i, EC 3.2.1.-
   alpha-lactose <=> beta-(1->6)-galactobiose  (intracellular)
   Genes: MetaCyc_GJ2S_267_MONOMER or MetaCyc_GJ2S_268_MONOMER or MetaCyc_GJ2S_825_MONOMER

497. MNXR5448_i, EC 2.7.1.16
   H(+) + ADP + L-ribulose 5-phosphate(2-) <=> ATP + L-ribulose  (intracellular)

498. MNXR5440_i, EC 5.3.1.4
   L-ribulose <=> L-arabinopyranose  (intracellular)
   Genes: MetaCyc_GJ2S_1622_MONOMER

499. MNXR48354_i, EC 5.4.99.12
   a tRNA pseudouridine38-40 <=> a tRNA uridine38-40  (intracellular)
   Genes: MetaCyc_GJ2S_780_MONOMER or MetaCyc_GJ2S_1547_MONOMER

500. BIOMASS_REACTION
   glycine + L-tyrosine zwitterion + L-aspartate(1-) + L-lysinium(1+) + L-threonine zwitterion + L-isoleucine zwitterion + L-leucine zwitterion + L-valine zwitterion + L-argininium(1+) + L-asparagine zwitterion + glutamate(1-) + L-glutamine zwitterion + L-proline + L-histidine zwitterion + L-alanine zwitterion + L-serine + L-cysteine zwitterion + L-methionine zwitterion + L-phenylalanine + L-tryptophan zwitterion + AMP + GMP(3-) + CMP + UMP(2-) + dAMP + dGMP(2-) + dCMP(2-) + dTMP + glycogen + ATP => ADP + phosphate + biomass  (biomass)

501. MNXR19827_i, EC 3.4.11.-, 3.4.11.2, 3.4.21.-
   polypeptide <=> 2 polypeptide  (intracellular)
   Genes: MetaCyc_GJ2S_21_MONOMER or MetaCyc_GJ2S_179_MONOMER

502. MNXR20341_i, EC 3.6.1.11
   H2O + long chain polyphosphate <=> long chain polyphosphate + phosphate  (intracellular)
   Genes: MetaCyc_GJ2S_190_MONOMER or MetaCyc_GJ2S_313_MONOMER or MetaCyc_GJ2S_315_MONOMER

503. MNXR20651_i, EC 2.7.4.1
   ATP + long chain polyphosphate <=> long chain polyphosphate + ADP  (intracellular)
   Genes: MetaCyc_GJ2S_314_MONOMER

504. Phosphoprotein phosphohydrolase (MNXR59120_i), EC 3.1.3.16
   H2O + a phosphoprotein <=> protein polypeptide chain + phosphate  (intracellular)
   Genes: MetaCyc_GJ2S_1296_MONOMER

505. ATP:protein phosphotransferase (MNXR59119_i), EC 2.7.1.13, 2.7.11.1, 2.7.11.10, 2.7.11.11, 2.7.11.12, 2.7.11.13, 2.7.11.17, 2.7.11.21, 2.7.11.22, 2.7.11.24, 2.7.11.25, 2.7.11.30, 2.7.11.8, 2.7.11.9, 2.7.12.1, 2.7.12.2
   ATP + protein polypeptide chain <=> a phosphoprotein + ADP  (intracellular)
   Genes: MetaCyc_GJ2S_1295_MONOMER